Organism: Saccharomyces cerevisiae
Category: Metabolite Pathway / Metabolic

## Summary
The biosynthesis of cardiolipin (CL) begins in the endoplasmic reticulum. Glycerone phosphate interacts with an NADPH resulting in the release of NADP and glycerol 3-phosphate. Glycerol 3-phosphate reacts with glycerol-3-phosphate O-acyltransferase resulting in the release of 1-acyl-sn-glycerol 3-phosphate (lysophosphatidic acid or LysoPA). The resulting compound reacts with an acyl-CoA via lysophosphatidate acyltransferase, resulting in the release of a phosphatidic acid (PA or 1,2-diacyl-sn-glycerol 3-phosphate). Phosphatidic acid is transported to the mitochondrial outer membrane. Once in, it gets transported into the mitochondrial inner membrane. The phosphatidic acid reacts with cytidine triphosphate through a phosphatidate cytidyltransferase resulting in the release of a CDP-diacylglycerol (CDP-DG). The resulting compound reacts with a glycerol 3-phosphate through a CDP-diacylglycerol-glycerol-3-phosphate 3-phosphatidyltransferase resulting in the release of cytidine monophosphate and phosphatidylglycerophosphate (PGP). PGP reacts with phosphatidylglycerophosphatase GEP4 resulting in the release of phosphatidylglycerol (PG). PG reacts with a CDP-DG through a cardiolipin synthase resulting in the release of CL and cytidine monophosphate. Cardiolipin remodelling begins with the removal of an acyl chain to form 1-monolysocardiolipin (1-MLCL) via the lipase Cld1p. This is followed by the enzyme Taz1p transferring an acyl chain from a phospholipid (e.g. phosphatidylcholine) to reform cardiolipin.

## Reactions and transport
1. Hydrogen Ion + Glycerone phosphate + NADPH => NADP + Glycerol 3-phosphate
2. (2E)-Hexadecenoyl-CoA + Glycerol 3-phosphate => Coenzyme A + 1-palmitoylglycerol 3-phosphate; catalyst: Glycerol-3-phosphate O-acyltransferase (GPT2, SCT1)
3. Palmityl-CoA + 1-palmitoylglycerol 3-phosphate => Coenzyme A + PA(14:0/14:1(9Z)); catalyst: oleoyl-CoA: lysophosphatidate acyltransferase (LOA1, ALE1, TGL4, SLC1, TGL5)
4. Transport: PA(14:0/14:1(9Z)) [Mitochondrial Outer Membrane] => PA(14:0/14:1(9Z)) [Inner Membrane]; transporter: Ups1/Mdm35p heterodimer (UPS1, MDM35)
5. Transport: PA(14:0/14:1(9Z)) [Endoplasmic Reticulum] => PA(14:0/14:1(9Z)) [Mitochondrial Outer Membrane]; transporter: ERMES COMPLEX (MMM1, MDM12, MDM10, MDM34)
6. PA(14:0/14:1(9Z)) + Cytidine triphosphate + Hydrogen Ion => CDP-DG(14:0/14:1(9Z)) + Pyrophosphate; catalyst: Phosphatidate cytidylyltransferase (CDS1, TAM41); EC 2.7.7.41
7. CDP-DG(14:0/14:1(9Z)) + Glycerol 3-phosphate => Cytidine monophosphate + PGP(16:0/16:0) + Hydrogen Ion; catalyst: CDP-diacylglycerol--glycerol-3-phosphate 3-phosphatidyltransferase (PGS1); EC 2.7.8.5
8. Water + PGP(16:0/16:0) => PG(16:0/16:0) + Phosphate; catalyst: Phosphatidylglycerophosphatase GEP4, mitochondrial (GEP4); EC 3.1.3.27
9. CDP-DG(20:1(13Z)/24:0) + PG(16:0/16:0) => Cytidine monophosphate + Hydrogen Ion + CL(14:0/14:1(9Z)/20:1(13Z)/24:0); catalyst: Cardiolipin synthase (CMP-forming) (CRD1); EC 2.7.8.41
10. CL(14:0/14:1(9Z)/20:1(13Z)/24:0) => CL(14:0/14:1(9Z)/20:1(13Z)/24:0) (the change is not specified)
11. CL(14:0/14:1(9Z)/20:1(13Z)/24:0) => 1-MLCL(0:0/16:0/16:0/16:0); catalyst: lipase Cldp1 (CENPK1137D_3078)
12. 1-MLCL(0:0/16:0/16:0/16:0) => 2-MLCL(16:0/16:0/16:0/0:0)
13. 2-MLCL(16:0/16:0/16:0/0:0) => 2-MLCL(16:0/16:0/16:0/0:0) (the change is not specified)
14. 2-MLCL(16:0/16:0/16:0/0:0) => CL(14:0/14:1(9Z)/20:1(13Z)/24:0); catalyst: transacylase Taz1p (CENPK1137D_1833)

## Proteins
Glycerol-3-phosphate O-acyltransferase 2 (GPT2, P36148); Glycerol-3-phosphate O-acyltransferase 1 (SCT1, P32784); acyl-CoA:lyso-phospholipid acyltransferase (ALE1, Q08548); Probable 1-acyl-sn-glycerol-3-phosphate acyltransferase (SLC1, P33333); Lipase 4 (TGL4, P36165); Lysophosphatidic acid:oleoyl-CoA acyltransferase 1 (LOA1, Q06508); Lipase 5 (TGL5, Q12043); CDP-diacylglycerol--glycerol-3-phosphate 3-phosphatidyltransferase (PGS1, P25578); Phosphatidate cytidylyltransferase, mitochondrial (TAM41, P53230); Phosphatidylglycerophosphatase GEP4, mitochondrial (GEP4, P38812); Protein UPS1, mitochondrial (UPS1, Q05776); Mitochondrial distribution and morphology protein 34 (MDM34, P53083); Phosphatidate cytidylyltransferase (CDS1, P38221); Mitochondrial distribution and morphology protein 35 (MDM35, O60200); Maintenance of mitochondrial morphology protein 1 (MMM1, P41800); Mitochondrial distribution and morphology protein 10 (MDM10, P18409); Mitochondrial distribution and morphology protein 12 (MDM12, Q92328); Cardiolipin synthase (CMP-forming) (CRD1, Q07560); lipase Cldp1 (CENPK1137D_3078, N1P9W4); transacylase Taz1p (CENPK1137D_1833, N1NWI7)

## Metabolites
(2E)-Hexadecenoyl-CoA; 1-MLCL(0:0/16:0/16:0/16:0); 1-palmitoylglycerol 3-phosphate; 2-MLCL(16:0/16:0/16:0/0:0); CDP-DG(14:0/14:1(9Z)); CDP-DG(20:1(13Z)/24:0); CL(14:0/14:1(9Z)/20:1(13Z)/24:0); Coenzyme A; Cytidine monophosphate; Cytidine triphosphate; Glycerol 3-phosphate; Glycerone phosphate; Hydrogen Ion; NADP; NADPH; PA(14:0/14:1(9Z)); PG(16:0/16:0); PGP(16:0/16:0); Palmityl-CoA; Phosphate; Pyrophosphate; Water

## References
PMID 8196651, PMID 7961476, PMID 15210723, PMID 7476212, PMID 8789261, PMID 9169874, PMID 11544256, PMID 8196765, PMID 24374639, PMID 7608137, PMID 1332308, PMID 8972579, PMID 8203164

Pathway: Cardiolipin Biosynthesis CL(14:0/14:1(9Z)/20:1(13Z)/24:0) (SMP0007804, PW008662)